One carbon pool by folate in an organism or community that the file does not name
Subsystem of SRR9219885.asm1 (Gibbons-Lab/2021_microbiome_course_data), a genome-scale metabolic model of an organism or community that the file does not name. It holds 3 reactions and 5 genes.
The model file names no subsystems; reactions are grouped by the subsystem or pathway that their identifiers have in BiGG, VMH, KEGG or MetaCyc, so a group may be only a fragment of its pathway.

- 7,8-Dihydrofolate + H+ + NADH → NAD+ + 5,6,7,8-Tetrahydrofolate in the cytosol. Dihydrofolate reductase (NAD+) (EC 1.5.1.3), encoded by k141_255_47 or k141_286_63. KEGG R00936; MetaNetX MNXR97402.
- S Aminomethyldihydrolipoylprotein CH6NS2X + 5,6,7,8-Tetrahydrofolate → Dihydrolipolprotein H2S2X + 5,10-Methylenetetrahydrofolate + Ammonium in the cytosol. Glycine cleavage complex (EC 2.1.2.10), encoded by k141_144_21 or (k141_144_21 and k141_144_22). KEGG R04125; MetaNetX MNXR100068.
- N1-(5-Phospho-D-ribosyl)glycinamide + H2O + 5,10-Methenyltetrahydrofolate → N2-Formyl-N1-(5-phospho-D-ribosyl)glycinamide + 2 H+ + 5,6,7,8-Tetrahydrofolate in the cytosol. FGFT_1, encoded by k141_128_43.